AGORA2 Bacteroides nov ERR2221405: Unassigned
Organism: Bacteroides nov ERR2221405
4 reactions and 9 genes.

1. Oxaloacetate Decarboxylase (OAADC), EC 1.1.1.38, 1.1.1.40, 4.1.1.-, 4.1.1.3
   H+ + Oxaloacetate → CO2 + Pyruvate  (cytosol)
   Genes: ERR2221405.contigs.RAST.CDS.4651 or (ERR2221405.contigs.RAST.CDS.4652 or ERR2221405.contigs.RAST.CDS.1473) or (ERR2221405.contigs.RAST.CDS.4653 or ERR2221405.contigs.RAST.CDS.4136 or ERR2221405.contigs.RAST.CDS.4665)

2. ATP:(R)-Glycerate 3-Phosphotransferase Ec:2.7.1.31 (r0339)
   ATP + D-glycerate → 3-Phospho-D-glycerate + ADP + H+  (cytosol)
   Genes: ERR2221405.contigs.RAST.CDS.1489 or ERR2221405.contigs.RAST.CDS.1991

3. Isocitrate:NADP+ Oxidoreductase (Decarboxylating) Ec:1.1.1.42 (r0422)
   Isocitrate + NADP+ ⇌ oxalatosuccinate(3-) + H+ + NADPH  (cytosol)
   Genes: ERR2221405.contigs.RAST.CDS.2779

4. Oxalosuccinate:NADP+ Oxidoreductase (Decarboxylating) Ec:1.1.1.42 (r0082)
   oxalatosuccinate(3-) + H+ → 2-Oxoglutarate + CO2  (cytosol)
   Genes: ERR2221405.contigs.RAST.CDS.2779

Genes: ERR2221405.contigs.RAST.CDS.4651, ERR2221405.contigs.RAST.CDS.4652, ERR2221405.contigs.RAST.CDS.1473, ERR2221405.contigs.RAST.CDS.4653, ERR2221405.contigs.RAST.CDS.4136, ERR2221405.contigs.RAST.CDS.4665, ERR2221405.contigs.RAST.CDS.2779, ERR2221405.contigs.RAST.CDS.1489, ERR2221405.contigs.RAST.CDS.1991